A KEGG organism pathway
Organism: Methanosarcina sp. WWM596 (Prokaryotes > Archaea > Methanobacteriota > Methanosarcina)
Genes are placed on KEGG's reference pathway by orthology. The organism may not use every step.

Reactions:
- Phenylacetic acid => Phenylacetyl-CoA. ATP + Phenylacetic acid + CoA <=> AMP + Diphosphate + Phenylacetyl-CoA (R02539, EC 6.2.1.30). Catalysed by phenylacetate-CoA ligase: MSWHS_0855, MSWHS_1455, MSWHS_3089.
- Phenylacetyl-CoA => Phenylacetic acid. Phenylacetyl-CoA + H2O <=> Phenylacetic acid + CoA (R09840, EC 3.1.2.-). Catalysed by acyl-CoA thioesterase: MSWHS_2393.
- Phenylpyruvate <=> L-Phenylalanine. L-Phenylalanine + 2-Oxoglutarate <=> Phenylpyruvate + L-Glutamate (R00694, EC 2.6.1.1, 2.6.1.9). Catalysed by aspartate aminotransferase: MSWHS_1254, MSWHS_2938; histidinol-phosphate aminotransferase: MSWHS_3313.
- L-Phenylalanine => 2-Phenylacetamide. L-Phenylalanine + Oxygen <=> 2-Phenylacetamide + CO2 (R00698, EC 1.11.1.21). Catalysed by catalase-peroxidase: MSWHS_2665.

Compounds on the reference map, across all species:
Pyruvate; Acetyl-CoA; Succinate; L-Phenylalanine; L-Tyrosine; Acetaldehyde; Succinyl-CoA; Fumarate; Phenylpyruvate; trans-Cinnamate; Benzoyl-CoA; Phenylacetyl-CoA; 2-Hydroxy-2,4-pentadienoate; Phenylacetaldehyde; 4-Hydroxyphenylacetate; 3-(2-Hydroxyphenyl)propanoate; trans-2-Hydroxycinnamate; alpha-Oxo-benzeneacetic acid; 3-Oxoadipyl-CoA; D-Phenylalanine; 2-Phenylacetamide; 2-Hydroxy-3-phenylpropenoate; N-Acetyl-L-phenylalanine; 4-Hydroxy-2-oxopentanoate; 3-(2,3-Dihydroxyphenyl)propanoate; Phenylacetylglutamine; 2-Hydroxy-6-oxonona-2,4-diene-1,9-dioate; Phenethylamine; 3-Hydroxyphenylacetate; Phenylacetylglycine; Phenyllactate; Phenylpropanoate; 2-Hydroxyphenylacetate; Phenylethyl alcohol; 2,6-Dihydroxyphenylacetate; Phenylacetic acid; 3-(3-Hydroxyphenyl)propanoic acid; cis-3-(Carboxy-ethyl)-3,5-cyclo-hexadiene-1,2-diol; trans-3-Hydroxycinnamate; cis-3-(3-Carboxyethenyl)-3,5-cyclohexadiene-1,2-diol; trans-2,3-Dihydroxycinnamate; 2-Hydroxy-6-ketononatrienedioate; 5-Carboxy-2-pentenoyl-CoA; (3S)-3-Hydroxyadipyl-CoA; Phenylglyoxylyl-CoA; 3-Oxo-5,6-dehydrosuberyl-CoA; 3-Oxo-5,6-dehydrosuberyl-CoA semialdehyde; 2-Oxepin-2(3H)-ylideneacetyl-CoA; 2-(1,2-Epoxy-1,2-dihydrophenyl)acetyl-CoA

Name of this pathway: Phenylalanine metabolism - Methanosarcina sp. WWM596
KEGG pathway meq00360
Class: Metabolism > Amino acid metabolism

Related pathways:
- Glycolysis / Gluconeogenesis; Citrate cycle (TCA cycle); Tyrosine metabolism; Phenylalanine, tyrosine and tryptophan biosynthesis
